AGORA2 Cutibacterium acnes J139: Urea cycle
Organism: Cutibacterium acnes J139
9 reactions and 10 genes.

1. N-acetylglutamate synthase (ACGS), EC 2.3.1.1
   Acetyl-CoA + L-glutamate -> N-acetyl-L-glutamate(2-) + CoA + H+  (cytosol)
   Genes: 679194.3.657_19.peg
   MetaNetX MNXR30582

2. Acetylornithine deacetylase, reversible (ACODAr), EC 3.5.1.14, 3.5.1.16
   N(2)-acetyl-L-ornithine + H2O <-> Acetate + Ornithine  (cytosol)
   Genes: 679194.3.659_8.peg
   MetaNetX MNXR30607

3. Glycine Amidinotransferase, Cytosolic (GLYAMDTRc), EC 2.1.4.1
   L-arginine + Glycine <-> guanidinoacetic acid + Ornithine  (cytosol)
   Genes: WP_002513190.1 or HMPREF9206_RS07910
   MetaNetX MNXR100312

4. ornithine carbamoyltransferase (OCBT), EC 2.1.3.3
   Carbamoyl phosphate + Ornithine <-> L-citrulline + H+ + phosphate  (cytosol)
   Genes: 679194.3.1337_21.peg
   MetaNetX MNXR51003

5. Ornithine Decarboxylase (ORNDC), EC 4.1.1.17
   H+ + Ornithine -> CO2 + Putrescine  (cytosol)
   Genes: WP_002513450.1 or HMPREF9206_RS06780
   Rhea 22967; KEGG R00670; MetaNetX MNXR102209

6. Spermidine Synthase (SPMS), EC 2.5.1.16
   S-Adenosylmethioninamine + Putrescine -> 5-Methylthioadenosine + H+ + Spermidine  (cytosol)
   Genes: WP_002520675.1
   KEGG R01920; MetaNetX MNXR95860

7. N-acetyl-g-glutamyl-phosphate reductase (AGPR), EC 1.2.1.38
   2-acetamido-5-oxopentanoate + NADP+ + phosphate <-> N-acetyl-L-gamma-glutamyl phosphate(3-) + H+ + NADPH  (cytosol)
   Genes: 679194.3.658_5.peg
   MetaNetX MNXR571

8. Arginase (ARGN), EC 3.5.3.1
   L-arginine + H2O -> Ornithine + Urea  (cytosol)
   Genes: WP_002514601.1
   Rhea 20572; KEGG R00551; MetaNetX MNXR95945

9. L-Glutamate 5-Semialdehyde Dehydratase (Spontaneous) (G5SADs)
   L-Glutamate 5-semialdehyde -> 1-Pyrroline-5-carboxylate + H2O + H+  (cytosol)
   Rhea 28237; KEGG R03314; MetaNetX MNXR99897

Genes: 679194.3.657_19.peg, 679194.3.659_8.peg, 679194.3.658_5.peg, WP_002514601.1, WP_002513190.1, HMPREF9206_RS07910, 679194.3.1337_21.peg, WP_002513450.1, HMPREF9206_RS06780, WP_002520675.1